One subsystem of SRR9220025.asm1 (Gibbons-Lab/2021_microbiome_course_data), a genome-scale metabolic model of an organism or community that the file does not name: 7 reactions and 5 genes.
The model file names no subsystems; reactions are grouped by the subsystem or pathway that their identifiers have in BiGG, VMH, KEGG or MetaCyc, so a group may be only a fragment of its pathway.

reaction | equation | compartment | EC | gene rule | PMID
Adenylate kinase (d form) | DAMP + DATP <-> 2 DADP | cytosol | - | k141_53_57 | -
ADPglucose diphosphatase | ADPglucose + H2O -> AMP + D-Glucose 1-phosphate + 2 H+ | cytosol | 3.6.1.13, 3.6.1.21, 3.6.1.9 | k141_62_7 | -
3'-Phospho-5'-adenylyl sulfate 3'-phosphohydrolase | H2O + 3'-Phosphoadenylyl sulfate -> Adenosine 5'-phosphosulfate + Phosphate | cytosol | 3.1.3.7 | k141_29_8 | -
Adenylate kinase | CMP + CTP <-> 2 CDP | cytosol | - | k141_53_57 | -
Adenylate kinase | CTP + DCMP <-> CDP + DCDP | cytosol | - | k141_53_57 | -
Nucleoside-diphosphate kinase (ATP dIDP) | ATP + DIDP; 2'-deoxyinosine-5'-diphosphate(3-) <-> ADP + DITP(4-) | cytosol | 2.7.4.6 | k141_40_7 | -
Sulfate adenylyltransferase | ATP + H+ + Sulfate -> Adenosine 5'-phosphosulfate + Diphosphate | cytosol | 2.7.7.4 | k141_52_58 | -

Genes: k141_53_57, k141_62_7, k141_29_8, k141_40_7, k141_52_58

Subsystem: Nucleotides